A KEGG organism pathway
Organism: Actinomyces sp. HMT 175 (Prokaryotes > Bacteria > Actinomycetota > Actinomyces)
Genes are placed on KEGG's reference pathway by orthology. The organism may not use every step.
Only part of this genome's gene assignments is listed here.

Reaction sequence 1 (genes listed for only part of it):
(1) D-Fructose 6-phosphate + D-Glyceraldehyde 3-phosphate <=> D-Erythrose 4-phosphate + D-Xylulose 5-phosphate (R01067, EC 2.2.1.1). Catalysed by transketolase: JJJ14_02575.
(2) D-Erythrose 4-phosphate + D-Fructose 6-phosphate <=> Sedoheptulose 7-phosphate + D-Glyceraldehyde 3-phosphate. Reaction R08575.
(3) Sedoheptulose 7-phosphate + D-Glyceraldehyde 3-phosphate <=> D-Ribose 5-phosphate + D-Xylulose 5-phosphate (R01641, EC 2.2.1.1). Catalysed by transketolase: JJJ14_02575.
(4) D-Xylulose 5-phosphate <=> D-Ribulose 5-phosphate. D-Ribulose 5-phosphate <=> D-Xylulose 5-phosphate (R01529, EC 5.1.3.1). Catalysed by ribulose-phosphate 3-epimerase: rpe (JJJ14_06515).
(5) D-Ribulose 5-phosphate <=> D-Ribose 5-phosphate. D-Ribose 5-phosphate <=> D-Ribulose 5-phosphate (R01056, EC 5.3.1.6). Catalysed by ribose 5-phosphate isomerase B: JJJ14_10555.

Reaction sequence 2 (genes listed for only part of it):
(1) beta-D-Glucose 6-phosphate <=> D-Glucono-1,5-lactone 6-phosphate. Reaction R02736 or R10907.
(2) D-Glucono-1,5-lactone 6-phosphate <=> 6-Phospho-D-gluconate. D-Glucono-1,5-lactone 6-phosphate + H2O <=> 6-Phospho-D-gluconate (R02035, EC 3.1.1.31). Catalysed by 6-phosphogluconolactonase: pgl (JJJ14_06265).
(3) 6-Phospho-D-gluconate <=> D-Ribulose 5-phosphate. 6-Phospho-D-gluconate + NADP+ <=> D-Ribulose 5-phosphate + CO2 + NADPH + H+ (R01528, EC 1.1.1.44). Catalysed by 6-phosphogluconate dehydrogenase: gndA (JJJ14_06280). Alternatively: 6-Phospho-D-gluconate + NAD+ <=> D-Ribulose 5-phosphate + CO2 + NADH + H+ (R10221, EC 1.1.1.343). Catalysed by 6-phosphogluconate dehydrogenase: gndA.
(4) D-Ribulose 5-phosphate <=> D-Xylulose 5-phosphate. Reaction R01529 (rpe), as in step 4 of reaction sequence 1.
(5) From the product of step 3: D-Ribulose 5-phosphate <=> D-Ribose 5-phosphate. Reaction R01056 (JJJ14_10555), as in step 5 of reaction sequence 1.
(6) D-Ribose 5-phosphate + D-Xylulose 5-phosphate <=> Sedoheptulose 7-phosphate + D-Glyceraldehyde 3-phosphate. Reaction R01641 (JJJ14_02575), as in step 3 of reaction sequence 1.
(7) Sedoheptulose 7-phosphate + D-Glyceraldehyde 3-phosphate <=> D-Erythrose 4-phosphate + D-Fructose 6-phosphate. Reaction R08575.
(8) D-Erythrose 4-phosphate + D-Xylulose 5-phosphate <=> D-Fructose 6-phosphate + D-Glyceraldehyde 3-phosphate. Reaction R01067 (JJJ14_02575), as in step 1 of reaction sequence 1.
(9) D-Fructose 6-phosphate <=> alpha-D-Glucose 6-phosphate. alpha-D-Glucose 6-phosphate <=> D-Fructose 6-phosphate (R13199, EC 5.3.1.9). Catalysed by glucose-6-phosphate isomerase: pgi (JJJ14_06230).
(10) alpha-D-Glucose 6-phosphate <=> beta-D-Glucose 6-phosphate (R02739, EC 5.3.1.9). Catalysed by glucose-6-phosphate isomerase: pgi.

Reaction sequence 3 (genes listed for only part of it):
(1) CO2 + D-Ribulose 1,5-bisphosphate <=> 3-Phospho-D-glycerate. Reaction R00024.
(2) 3-Phospho-D-glycerate <=> 3-Phospho-D-glyceroyl phosphate. Reaction R01512.
(3) 3-Phospho-D-glyceroyl phosphate <=> D-Glyceraldehyde 3-phosphate. D-Glyceraldehyde 3-phosphate + Orthophosphate + NAD+ <=> 3-Phospho-D-glyceroyl phosphate + NADH + H+ (R01061, EC 1.2.1.12). Catalysed by glyceraldehyde 3-phosphate dehydrogenase (phosphorylating): gap (JJJ14_06160).
(4) D-Glyceraldehyde 3-phosphate <=> Glycerone phosphate (R01015, EC 5.3.1.1). Catalysed by triosephosphate isomerase (TIM): JJJ14_06170.
(5) D-Glyceraldehyde 3-phosphate + Glycerone phosphate <=> D-Fructose 1,6-bisphosphate. D-Fructose 1,6-bisphosphate <=> Glycerone phosphate + D-Glyceraldehyde 3-phosphate (R01068, EC 4.1.2.13). Catalysed by fructose-bisphosphate aldolase, class II: fbaA (JJJ14_01695).
(6) D-Fructose 1,6-bisphosphate <=> D-Fructose 6-phosphate. Reaction R00762.
(7) D-Fructose 6-phosphate + D-Glyceraldehyde 3-phosphate <=> D-Erythrose 4-phosphate + D-Xylulose 5-phosphate. Reaction R01067 (JJJ14_02575), as in step 1 of reaction sequence 1.
(8) D-Erythrose 4-phosphate + Glycerone phosphate <=> Sedoheptulose 1,7-bisphosphate. Sedoheptulose 1,7-bisphosphate <=> Glycerone phosphate + D-Erythrose 4-phosphate (R01829, EC 4.1.2.13). Catalysed by fructose-bisphosphate aldolase, class II: fbaA.
(9) From the product of step 7: D-Erythrose 4-phosphate + D-Fructose 6-phosphate <=> Sedoheptulose 7-phosphate + D-Glyceraldehyde 3-phosphate. Reaction R08575.
(10) From the product of step 8: Sedoheptulose 1,7-bisphosphate <=> Sedoheptulose 7-phosphate. Reaction R01845.
(11) Sedoheptulose 7-phosphate + D-Glyceraldehyde 3-phosphate <=> D-Ribose 5-phosphate + D-Xylulose 5-phosphate. Reaction R01641 (JJJ14_02575), as in step 3 of reaction sequence 1.
(12) D-Ribose 5-phosphate <=> D-Ribulose 5-phosphate. Reaction R01056 (JJJ14_10555), as in step 5 of reaction sequence 1.
(13) From the product of step 11: D-Xylulose 5-phosphate <=> D-Ribulose 5-phosphate. Reaction R01529 (rpe), as in step 4 of reaction sequence 1.
(14) D-Ribulose 5-phosphate <=> D-Ribulose 1,5-bisphosphate. Reaction R01523.

Further reactions:
* Succinate <=> Fumarate. Quinone + Succinate <=> Hydroquinone + Fumarate (R02164, EC 1.3.5.1). Catalysed by succinate dehydrogenase flavoprotein subunit: JJJ14_03125.
* Fumarate <=> (S)-Malate. (S)-Malate <=> Fumarate + H2O (R01082, EC 4.2.1.2). Catalysed by fumarate hydratase, class II: fumC (JJJ14_03925).
* Succinate <=> Succinyl-CoA. ATP + Succinate + CoA <=> ADP + Orthophosphate + Succinyl-CoA (R00405, EC 6.2.1.5). Catalysed by succinyl-CoA synthetase alpha subunit: sucD (JJJ14_09010); succinyl-CoA synthetase beta subunit: sucC (JJJ14_09015).
* Isocitrate <=> cis-Aconitate. Isocitrate <=> cis-Aconitate + H2O (R01900, EC 4.2.1.3). Catalysed by aconitate hydratase A / 2-methylisocitrate dehydratase: acnA (JJJ14_05735).
* cis-Aconitate <=> Citrate. Citrate <=> cis-Aconitate + H2O (R01325, EC 4.2.1.3). Catalysed by aconitate hydratase A / 2-methylisocitrate dehydratase: acnA.
* 2-Oxoglutarate <=> L-Glutamate. L-Glutamate + NADP+ + H2O <=> 2-Oxoglutarate + Ammonia + NADPH + H+ (R00248, EC 1.4.1.3, 1.4.1.4). Catalysed by glutamate dehydrogenase (NAD(P)+): JJJ14_02415; glutamate dehydrogenase (NADP+): gdhA (JJJ14_01900).
* 5-Aminopentanoate <=> 5-Oxopentanoate. 5-Aminopentanoate + 2-Oxoglutarate <=> 5-Oxopentanoate + L-Glutamate (R02274, EC 2.6.1.48). Catalysed by 4-aminobutyrate aminotransferase / (S)-3-amino-2-methylpropionate transaminase / 5-aminovalerate transaminase: gabT (JJJ14_02420).
* Glycine <=> L-Serine. 5,10-Methylenetetrahydrofolate + Glycine + H2O <=> Tetrahydrofolate + L-Serine (R00945, EC 2.1.2.1). Catalysed by glycine hydroxymethyltransferase: JJJ14_03655.
* D-Glycerate <=> 2-Phospho-D-glycerate. D-Glycerate + ATP <=> 2-Phospho-D-glycerate + ADP (R08572, EC 2.7.1.165). Catalysed by glycerate 2-kinase: JJJ14_00725, JJJ14_07280.
* 2-Phospho-D-glycerate <=> Phosphoenolpyruvate. 2-Phospho-D-glycerate <=> Phosphoenolpyruvate + H2O (R00658, EC 4.2.1.11). Catalysed by enolase 1/2/3: eno (JJJ14_10925).
* Acetyl phosphate <=> Acetyl-CoA. Acetyl-CoA + Orthophosphate <=> CoA + Acetyl phosphate (R00230, EC 2.3.1.8). Catalysed by phosphate acetyltransferase: pta (JJJ14_03270).
* Formate + Tetrahydrofolate <=> 10-Formyltetrahydrofolate. Tetrahydrofolate + Formate + ATP <=> ADP + Orthophosphate + 10-Formyltetrahydrofolate (R00943, EC 6.3.4.3). Catalysed by formate--tetrahydrofolate ligase: JJJ14_04645.
* 3-Oxopropanoate <=> Acetyl-CoA. 3-Oxopropanoate + CoA + NAD+ <=> Acetyl-CoA + CO2 + NADH + H+ (R00705, EC 1.2.1.18, 1.2.1.27). Catalysed by malonate-semialdehyde dehydrogenase (acetylating) / methylmalonate-semialdehyde dehydrogenase: JJJ14_03355.
* 3-Oxopropanoate <=> Acetyl-CoA. 3-Oxopropanoate + CoA + NADP+ <=> Acetyl-CoA + CO2 + NADPH + H+ (R00706, EC 1.2.1.18). Catalysed by malonate-semialdehyde dehydrogenase (acetylating) / methylmalonate-semialdehyde dehydrogenase: JJJ14_03355.
* Sulfate <=> Adenylyl sulfate. ATP + Sulfate <=> Diphosphate + Adenylyl sulfate (R00529, EC 2.7.7.4). Catalysed by sulfate adenylyltransferase subunit 2: cysD (JJJ14_08400).
* Nitrite <=> Nitrate. Nitrite + Acceptor + H2O <=> Nitrate + Reduced acceptor (R00798, EC 1.7.99.-). Catalysed by nitrate reductase / nitrite oxidoreductase, beta subunit: narH (JJJ14_09325); nitrate reductase gamma subunit: narI (JJJ14_09335).
* Nitrate <=> Nitrite. Nitrate + Hydroquinone <=> Nitrite + Quinone + H2O (R09497, EC 1.7.5.1). Catalysed by nitrate reductase / nitrite oxidoreductase, beta subunit: narH; nitrate reductase gamma subunit: narI.
* (Z)-But-2-ene-1,2,3-tricarboxylate <=> (2S,3R)-3-Hydroxybutane-1,2,3-tricarboxylate. (2S,3R)-3-Hydroxybutane-1,2,3-tricarboxylate <=> (Z)-But-2-ene-1,2,3-tricarboxylate + H2O (R04425, EC 4.2.1.99). Catalysed by aconitate hydratase A / 2-methylisocitrate dehydratase: acnA.
* Pyruvate <=> Phosphoenolpyruvate. ATP + Pyruvate <=> ADP + Phosphoenolpyruvate (R00200, EC 2.7.1.40). Catalysed by pyruvate kinase: pyk (JJJ14_06015).
* Pyruvate <=> Acetyl-CoA. Pyruvate + CoA + NAD+ <=> Acetyl-CoA + CO2 + NADH + H+ (R00209, EC 1.2.1.104). Catalysed by pyruvate dehydrogenase E1 component: aceE (JJJ14_07190); dihydrolipoyl dehydrogenase: lpdA (JJJ14_07000); pyruvate dehydrogenase E2 component (dihydrolipoyllysine-residue acetyltransferase): sucB (JJJ14_07005).
* Oxaloacetate <=> Phosphoenolpyruvate. GTP + Oxaloacetate <=> GDP + Phosphoenolpyruvate + CO2 (R00431, EC 4.1.1.32). Catalysed by phosphoenolpyruvate carboxykinase (GTP): JJJ14_01760.
* Oxaloacetate <=> Phosphoenolpyruvate. ITP + Oxaloacetate <=> IDP + Phosphoenolpyruvate + CO2 (R00726, EC 4.1.1.32). Catalysed by phosphoenolpyruvate carboxykinase (GTP): JJJ14_01760.
* L-Glutamate <=> 2-Oxoglutarate. L-Glutamate + NAD+ + H2O <=> 2-Oxoglutarate + Ammonia + NADH + H+ (R00243, EC 1.4.1.3). Catalysed by glutamate dehydrogenase (NAD(P)+): JJJ14_02415.
* 2-Oxoglutarate <=> Succinyl-CoA. 2-Oxoglutarate + CoA + NAD+ <=> Succinyl-CoA + CO2 + NADH + H+ (R08549, EC 1.2.1.105). Catalysed by dihydrolipoyl dehydrogenase: lpdA.
* 4-Aminobutanoate <=> Succinate semialdehyde. 4-Aminobutanoate + 2-Oxoglutarate <=> Succinate semialdehyde + L-Glutamate (R01648, EC 2.6.1.19). Catalysed by 4-aminobutyrate aminotransferase / (S)-3-amino-2-methylpropionate transaminase / 5-aminovalerate transaminase: gabT.
* 5-Aminolevulinate <=> Porphobilinogen. 2 5-Aminolevulinate <=> Porphobilinogen + 2 H2O (R00036, EC 4.2.1.24). Catalysed by porphobilinogen synthase: hemB (JJJ14_01005).
* Porphobilinogen <=> Hydroxymethylbilane. 4 Porphobilinogen + H2O <=> Hydroxymethylbilane + 4 Ammonia (R00084, EC 2.5.1.61). Catalysed by hydroxymethylbilane synthase: hemC (JJJ14_01015).
* Uroporphyrinogen III <=> Precorrin 2. 2 S-Adenosyl-L-methionine + Uroporphyrinogen III <=> 2 S-Adenosyl-L-homocysteine + Precorrin 2 (R03194, EC 2.1.1.107). Catalysed by uroporphyrin-III C-methyltransferase: cobA (JJJ14_08410).
* L-Serine <=> O-Acetyl-L-serine. L-Serine + Acetyl-CoA <=> O-Acetyl-L-serine + CoA (R00586, EC 2.3.1.30). Catalysed by serine O-acetyltransferase: cysE (JJJ14_08585).
* Hydrogen sulfide + O-Acetyl-L-serine <=> Acetate + L-Cysteine. O-Acetyl-L-serine + Hydrogen sulfide <=> L-Cysteine + Acetate (R00897, EC 2.5.1.47). Catalysed by cysteine synthase: cysK (JJJ14_08580).
* L-Serine <=> 5,10-Methylenetetrahydromethanopterin. L-Serine + 5,6,7,8-Tetrahydromethanopterin <=> 5,10-Methylenetetrahydromethanopterin + Glycine + H2O (R09099, EC 2.1.2.1). Catalysed by glycine hydroxymethyltransferase: JJJ14_03655.
* alpha-D-Glucose 6-phosphate <=> beta-D-Fructose 6-phosphate (R02740, EC 5.3.1.9). Catalysed by glucose-6-phosphate isomerase: pgi.
* O-Phospho-L-serine <=> L-Serine. O-Phospho-L-serine + H2O <=> L-Serine + Orthophosphate (R00582, EC 3.1.3.3). Catalysed by phosphoserine phosphatase: serB (JJJ14_05515).
* D-Fructose 1-phosphate <=> Glycerone phosphate. D-Fructose 1-phosphate <=> Glycerone phosphate + D-Glyceraldehyde (R02568, EC 4.1.2.13). Catalysed by fructose-bisphosphate aldolase, class II: fbaA.
* beta-D-Glucose <=> beta-D-Glucose 6-phosphate. Polyphosphate + beta-D-Glucose <=> Polyphosphate + beta-D-Glucose 6-phosphate (R02187, EC 2.7.1.63). Catalysed by polyphosphate glucokinase: JJJ14_11205.
* alpha-D-Glucose <=> alpha-D-Glucose 6-phosphate. Polyphosphate + alpha-D-Glucose <=> Polyphosphate + alpha-D-Glucose 6-phosphate (R02189, EC 2.7.1.63). Catalysed by polyphosphate glucokinase: JJJ14_11205.
* D-Glucose 1-phosphate <=> alpha-D-Glucose 6-phosphate (R00959, EC 5.4.2.2). Catalysed by phosphoglucomutase: JJJ14_00605.
* 2,4,6/3,5-Pentahydroxycyclohexanone <=> 3D-3,5/4-Trihydroxycyclohexane-1,2-dione. 2,4,6/3,5-Pentahydroxycyclohexanone <=> 3D-3,5/4-Trihydroxycyclohexane-1,2-dione + H2O (R02782, EC 4.2.1.44). Catalysed by inosose dehydratase: JJJ14_03360.
* 3D-3,5/4-Trihydroxycyclohexane-1,2-dione <=> 5-Deoxy-D-glucuronate. 3D-3,5/4-Trihydroxycyclohexane-1,2-dione + H2O <=> 5-Deoxy-D-glucuronate (R08603, EC 3.7.1.22). Catalysed by 3D-(3,5/4)-trihydroxycyclohexane-1,2-dione acylhydrolase (decyclizing): iolD (JJJ14_03350).
* 2-Deoxy-5-keto-D-gluconic acid <=> 2-Deoxy-5-keto-D-gluconic acid 6-phosphate. 2-Deoxy-5-keto-D-gluconic acid + ATP <=> 2-Deoxy-5-keto-D-gluconic acid 6-phosphate + ADP (R05661, EC 2.7.1.92). Catalysed by 5-dehydro-2-deoxygluconokinase: iolC (JJJ14_03335).
* Benzoyl phosphate <=> Benzoate. Benzoyl phosphate + H2O <=> Benzoate + Orthophosphate (R01421, EC 3.6.1.7). Catalysed by acylphosphatase: JJJ14_03685.
* (S)-Lactate <=> Pyruvate. (S)-Lactate + NAD+ <=> Pyruvate + NADH + H+ (R00703, EC 1.1.1.27). Catalysed by L-lactate dehydrogenase: JJJ14_04755.
* meso-2,6-Diaminoheptanedioate <=> L-Lysine. meso-2,6-Diaminoheptanedioate <=> L-Lysine + CO2 (R00451, EC 4.1.1.20). Catalysed by diaminopimelate decarboxylase: lysA (JJJ14_09165).
* D-Allose 6-phosphate <=> D-Allulose 6-phosphate (R09030, EC 5.3.1.6). Catalysed by ribose 5-phosphate isomerase B: JJJ14_10555.
* O-Phospho-L-serine <=> 3-Phosphonooxypyruvate. O-Phospho-L-serine + 2-Oxoglutarate <=> 3-Phosphonooxypyruvate + L-Glutamate (R04173, EC 2.6.1.52). Catalysed by phosphoserine aminotransferase: serC (JJJ14_12400).
* 2,3,4,5-Tetrahydrodipicolinate <=> N-Succinyl-2-L-amino-6-oxoheptanedioate. Succinyl-CoA + 2,3,4,5-Tetrahydrodipicolinate + H2O <=> CoA + N-Succinyl-2-L-amino-6-oxoheptanedioate (R04365, EC 2.3.1.117). Catalysed by 2,3,4,5-tetrahydropyridine-2,6-dicarboxylate N-succinyltransferase: dapD (JJJ14_10280).

This pathway is Microbial metabolism in diverse environments - Actinomyces sp. HMT 175.
KEGG pathway achn01120
Class: Pathway map

Modules complete in this genome:
* Pentose phosphate pathway, non-oxidative phase, fructose-6P => ribose-5P (M00007)
* Phosphate acetyltransferase-acetate kinase pathway, acetyl-CoA => acetate (M00579)
